L-methionine biosynthesis I in an organism or community that the file does not name
Subsystem of akk_GCF_023516715.1 (Zhangjyfree/fast-mic-manuscript), a genome-scale metabolic model of an organism or community that the file does not name. It holds 20 reactions and 7 genes.

reaction | equation | compartment | EC | gene rule | PMID
rxn01304_c0: Succinyl-CoA:L-homoserine O-succinyltransferase | Succinyl-CoA + L-Homoserine → CoA + O-Succinyl-L-homoserine | cytosol | 2.3.1.46 | NZ_JAMGSI010000001_1_333 | -
rxn01816_c0: O-Succinyl-L-homoserine succinate-lyase (adding cysteine) | H+ + Succinate + Cystathionine ⇌ L-Cysteine + O-Succinyl-L-homoserine | cytosol | 2.5.1.48 | NZ_JAMGSI010000001_1_816 or NZ_JAMGSI010000002_1_504 | -
rxn00566_c0: L-Cysteine hydrogen-sulfide-lyase (deaminating; pyruvate-forming) | H2O + L-Cysteine → H+ + Pyruvate + NH3 + H2S | cytosol | 4.4.1.13 | NZ_JAMGSI010000001_1_1051 or NZ_JAMGSI010000001_1_1125 or NZ_JAMGSI010000001_1_816 or NZ_JAMGSI010000001_1_830 or NZ_JAMGSI010000002_1_504 | -
rxn01735_c0: L-Cystine L-Cysteine-lyase (deaminating) | H2O + L-Cystine ⇌ Pyruvate + NH3 + Thiocysteine | cytosol | 4.4.1.13 | NZ_JAMGSI010000001_1_1051 or NZ_JAMGSI010000001_1_1125 or NZ_JAMGSI010000001_1_816 or NZ_JAMGSI010000001_1_830 or NZ_JAMGSI010000002_1_504 | -
rxn05957_c0: O4-succinyl-L-homoserine:hydrogen sulfide S-(3-amino-3-carboxypropyl)transferase | H2S + O-Succinyl-L-homoserine ⇌ Homocysteine + Succinate | cytosol | 2.5.1.48 | NZ_JAMGSI010000001_1_816 or NZ_JAMGSI010000002_1_504 | -
rxn03383_c0: O4-succinyl-L-homoserine:L-selenocysteine Se-(3-amino-3-carboxypropyl)transferase | Selenocysteine + O-Succinylhomoserine ⇌ H+ + Succinate + Selenocystathionine | cytosol | 2.5.1.48 | NZ_JAMGSI010000001_1_816 or NZ_JAMGSI010000002_1_504 | -
rxn15395_c0: O-Succinyl-L-homoserine succinate-lyase (adding cysteine) | L-Cysteine + O-Succinyl-L-homoserine ⇌ H+ + Succinate + (2R)-2-azaniumyl-4-{[(2R)-2-azaniumyl-2-carboxylatoethyl]sulfanyl}butanoate | cytosol | 2.5.1.48 | NZ_JAMGSI010000001_1_816 or NZ_JAMGSI010000002_1_504 | -
rxn15166_c0: L-cystathionine L-homocysteine-lyase (deaminating; pyruvate-forming) | H2O + (2R)-2-azaniumyl-4-{[(2R)-2-azaniumyl-2-carboxylatoethyl]sulfanyl}butanoate → Pyruvate + NH3 + Homocysteine | cytosol | 4.4.1.13 | NZ_JAMGSI010000001_1_1051 or NZ_JAMGSI010000001_1_1125 or NZ_JAMGSI010000001_1_816 or NZ_JAMGSI010000002_1_504 | -
rxn00693_c0: 5-Methyltetrahydrofolate:L-homocysteine S-methyltransferase | Homocysteine + 5-Methyltetrahydrofolate → L-Methionine + Tetrahydrofolate | cytosol | 2.1.1.13 | NZ_JAMGSI010000001_1_867 | -
rxn03052_c0: 5-Methyltetrahydropteroyltri-L-glutamate:L-homocysteine S-methyltransferase | Homocysteine + 5-Methyltetrahydropteroyltri-L-glutamate → L-Methionine + Tetrahydropteroyltri-L-glutamate | cytosol | 2.1.1.14 | - | -
rxn16206_c0: 5-methyltetrahydropteroyltri-L-glutamate:L-selenohomocysteine Se-methyltransferase | 5-Methyltetrahydropteroyltri-L-glutamate + Selenohomocysteine ⇌ Tetrahydropteroyltri-L-glutamate + Selenomethionine | cytosol | 2.1.1.13 | NZ_JAMGSI010000001_1_867 | -
rxn03379_c0: Selenocystathionine L-homocysteine-lyase (deaminating) | H2O + Selenocystathionine → Pyruvate + NH3 + Selenohomocysteine | cytosol | 4.4.1.13 | NZ_JAMGSI010000001_1_1051 or NZ_JAMGSI010000001_1_1125 or NZ_JAMGSI010000001_1_816 or NZ_JAMGSI010000002_1_504 | -
rxn03382_c0: O-Acetylhomoserine succinate-lyase (adding cysteine) | Selenocysteine + O-Acetylhomoserine ⇌ H+ + Acetate + Selenocystathionine | cytosol | 2.5.1.48 | NZ_JAMGSI010000001_1_816 or NZ_JAMGSI010000002_1_504 | -
rxn02302_c0: O-Acetyl-L-homoserine succinate-lyase (adding cysteine) | O-Acetyl-L-homoserine + L-Cysteine ⇌ H+ + Acetate + Cystathionine | cytosol | 2.5.1.48 | NZ_JAMGSI010000001_1_816 or NZ_JAMGSI010000002_1_504 | -
rxn00950_c0: Cystathionine L-homocysteine-lyase (deaminating) | H2O + Cystathionine → Pyruvate + NH3 + Homocysteine | cytosol | 4.4.1.13 | NZ_JAMGSI010000001_1_1051 or NZ_JAMGSI010000001_1_1125 or NZ_JAMGSI010000001_1_816 or NZ_JAMGSI010000002_1_504 | -
rxn06820_c0: O-phosphorylhomoserine:selenocysteine Se-(3-amino-3-carboxypropyl)transferase | Selenocysteine + O-Phosphorylhomoserine ⇌ Phosphate + H+ + Selenocystathionine | cytosol | 2.5.1.48 | NZ_JAMGSI010000001_1_816 or NZ_JAMGSI010000002_1_504 | -
rxn09948_c0: O-succinylhomoserine lyase (methanethiol) | MTTL + O-Succinyl-L-homoserine → H+ + L-Methionine + Succinate | cytosol | 2.5.1.48 | NZ_JAMGSI010000001_1_816 or NZ_JAMGSI010000002_1_504 | -
rxn06282_c0: S-Alkyl-L-cysteine alkylthiol-lyase (deaminating) | H2O + H+ + S-Alkyl-L-cysteine → Pyruvate + NH3 + Alkyl thiol | cytosol | 4.4.1.13 | NZ_JAMGSI010000001_1_1051 or NZ_JAMGSI010000001_1_1125 or NZ_JAMGSI010000001_1_816 or NZ_JAMGSI010000002_1_504 | -
rxn06404_c0: RS-CH2-CH(NH3+)COO- thiol-lyase (deaminating) | H2O + H+ + S-Aryl-L-cysteine → Pyruvate + NH3 + RSH | cytosol | 4.4.1.13 | NZ_JAMGSI010000001_1_1051 or NZ_JAMGSI010000001_1_1125 or NZ_JAMGSI010000001_1_816 or NZ_JAMGSI010000002_1_504 | -
rxn15500_c0: O-phosphorylhomoserine:selenocysteine Se-(3-amino-3-carboxypropyl)transferase | Selenocysteine + O-Phospho-L-homoserine → Phosphate + Selenocystathionine | cytosol | 2.5.1.48 | NZ_JAMGSI010000001_1_816 or NZ_JAMGSI010000002_1_504 | -